Pathway: Fatty acid metabolism - Lagenorhynchus albirostris (white-beaked dolphin) (part 1 of 2)
KEGG pathway lalb01212
Organism: Lagenorhynchus albirostris (white-beaked dolphin) (Eukaryotes > Animals > Mammals > Artiodactyla)
The steps and any description are KEGG's general ones. This genome's genes are matched to them by orthology.
Class: Pathway map

Fatty acid biosynthesis, elongation (module M00083, complete in this genome):
(1) Acetyl-[acyl-carrier protein] + Malonyl-[acyl-carrier protein] => Acetoacetyl-[acp]. Acetyl-[acyl-carrier protein] + Malonyl-[acyl-carrier protein] <=> Acetoacetyl-[acp] + CO2 + Acyl-carrier protein (R04355, EC 2.3.1.179, 2.3.1.85). Catalysed by fatty acid synthase, animal type: FASN (132511349); 3-oxoacyl-[acyl-carrier-protein] synthase II: OXSM (132520347).
(2) Acetoacetyl-[acp] => (3R)-3-Hydroxybutanoyl-[acyl-carrier protein]. (3R)-3-Hydroxybutanoyl-[acyl-carrier protein] + NADP+ <=> Acetoacetyl-[acp] + NADPH + H+ (R04533, EC 2.3.1.85, 1.1.1.-). Catalysed by fatty acid synthase, animal type: FASN; carbonyl reductase 4 / 3-oxoacyl-[acyl-carrier protein] reductase beta subunit: CBR4 (132523937).
(3) (3R)-3-Hydroxybutanoyl-[acyl-carrier protein] => But-2-enoyl-[acyl-carrier protein]. (3R)-3-Hydroxybutanoyl-[acyl-carrier protein] <=> But-2-enoyl-[acyl-carrier protein] + H2O (R04428, EC 2.3.1.85, 4.2.1.-). Catalysed by fatty acid synthase, animal type: FASN; 3-hydroxyacyl-thioester dehydratase, animal type: HTD2 (132526887).
(4) But-2-enoyl-[acyl-carrier protein] => Butyryl-[acp]. Butyryl-[acp] + NADP+ <=> But-2-enoyl-[acyl-carrier protein] + NADPH + H+ (R04430, EC 2.3.1.85, 1.3.1.-). Catalysed by fatty acid synthase, animal type: FASN; mitochondrial enoyl-[acyl-carrier protein] reductase / trans-2-enoyl-CoA reductase: MECR (132515025).
(5) Butyryl-[acp] + Malonyl-[acyl-carrier protein] => 3-Oxohexanoyl-[acp]. Butyryl-[acp] + Malonyl-[acyl-carrier protein] <=> 3-Oxohexanoyl-[acp] + CO2 + Acyl-carrier protein (R04952, EC 2.3.1.179, 2.3.1.85). Catalysed by fatty acid synthase, animal type: FASN; 3-oxoacyl-[acyl-carrier-protein] synthase II: OXSM.
(6) 3-Oxohexanoyl-[acp] => (3R)-3-Hydroxyhexanoyl-[acyl-carrier protein]. (3R)-3-Hydroxyhexanoyl-[acyl-carrier protein] + NADP+ <=> 3-Oxohexanoyl-[acp] + NADPH + H+ (R04953, EC 2.3.1.85, 1.1.1.-). Catalysed by fatty acid synthase, animal type: FASN; carbonyl reductase 4 / 3-oxoacyl-[acyl-carrier protein] reductase beta subunit: CBR4.
(7) (3R)-3-Hydroxyhexanoyl-[acyl-carrier protein] => trans-Hex-2-enoyl-[acp]. (3R)-3-Hydroxyhexanoyl-[acyl-carrier protein] <=> trans-Hex-2-enoyl-[acp] + H2O (R04954, EC 2.3.1.85, 4.2.1.-). Catalysed by fatty acid synthase, animal type: FASN; 3-hydroxyacyl-thioester dehydratase, animal type: HTD2.
(8) trans-Hex-2-enoyl-[acp] => Hexanoyl-[acp]. Hexanoyl-[acp] + NADP+ <=> trans-Hex-2-enoyl-[acp] + NADPH + H+ (R04956, EC 2.3.1.85, 1.3.1.-). Catalysed by fatty acid synthase, animal type: FASN; mitochondrial enoyl-[acyl-carrier protein] reductase / trans-2-enoyl-CoA reductase: MECR.
(9) Hexanoyl-[acp] + Malonyl-[acyl-carrier protein] => 3-Oxooctanoyl-[acp]. Hexanoyl-[acp] + Malonyl-[acyl-carrier protein] <=> 3-Oxooctanoyl-[acp] + CO2 + Acyl-carrier protein (R04957, EC 2.3.1.179, 2.3.1.85). Catalysed by fatty acid synthase, animal type: FASN; 3-oxoacyl-[acyl-carrier-protein] synthase II: OXSM.
(10) 3-Oxooctanoyl-[acp] => (3R)-3-Hydroxyoctanoyl-[acyl-carrier protein]. (3R)-3-Hydroxyoctanoyl-[acyl-carrier protein] + NADP+ <=> 3-Oxooctanoyl-[acp] + NADPH + H+ (R04536, EC 2.3.1.85, 1.1.1.-). Catalysed by fatty acid synthase, animal type: FASN; carbonyl reductase 4 / 3-oxoacyl-[acyl-carrier protein] reductase beta subunit: CBR4.
(11) (3R)-3-Hydroxyoctanoyl-[acyl-carrier protein] => trans-Oct-2-enoyl-[acp]. (3R)-3-Hydroxyoctanoyl-[acyl-carrier protein] <=> trans-Oct-2-enoyl-[acp] + H2O (R04537, EC 2.3.1.85, 4.2.1.-). Catalysed by fatty acid synthase, animal type: FASN; 3-hydroxyacyl-thioester dehydratase, animal type: HTD2.
(12) trans-Oct-2-enoyl-[acp] => Octanoyl-[acp]. Octanoyl-[acp] + NADP+ <=> trans-Oct-2-enoyl-[acp] + NADPH + H+ (R04959, EC 2.3.1.85, 1.3.1.-). Catalysed by fatty acid synthase, animal type: FASN; mitochondrial enoyl-[acyl-carrier protein] reductase / trans-2-enoyl-CoA reductase: MECR.
(13) Octanoyl-[acp] + Malonyl-[acyl-carrier protein] => 3-Oxodecanoyl-[acp]. Octanoyl-[acp] + Malonyl-[acyl-carrier protein] <=> 3-Oxodecanoyl-[acp] + CO2 + Acyl-carrier protein (R04960, EC 2.3.1.179, 2.3.1.85). Catalysed by fatty acid synthase, animal type: FASN; 3-oxoacyl-[acyl-carrier-protein] synthase II: OXSM.
(14) 3-Oxodecanoyl-[acp] => (3R)-3-Hydroxydecanoyl-[acyl-carrier protein]. (3R)-3-Hydroxydecanoyl-[acyl-carrier protein] + NADP+ <=> 3-Oxodecanoyl-[acp] + NADPH (R04534, EC 2.3.1.85, 1.1.1.-). Catalysed by fatty acid synthase, animal type: FASN; carbonyl reductase 4 / 3-oxoacyl-[acyl-carrier protein] reductase beta subunit: CBR4.
(15) (3R)-3-Hydroxydecanoyl-[acyl-carrier protein] => trans-Dec-2-enoyl-[acp]. (3R)-3-Hydroxydecanoyl-[acyl-carrier protein] <=> trans-Dec-2-enoyl-[acp] + H2O (R04535, EC 2.3.1.85, 4.2.1.-). Catalysed by fatty acid synthase, animal type: FASN; 3-hydroxyacyl-thioester dehydratase, animal type: HTD2.
(16) trans-Dec-2-enoyl-[acp] => Decanoyl-[acp]. Decanoyl-[acp] + NADP+ <=> trans-Dec-2-enoyl-[acp] + NADPH + H+ (R04962, EC 2.3.1.85, 1.3.1.-). Catalysed by fatty acid synthase, animal type: FASN; mitochondrial enoyl-[acyl-carrier protein] reductase / trans-2-enoyl-CoA reductase: MECR.
(17) Decanoyl-[acp] + Malonyl-[acyl-carrier protein] => 3-Oxododecanoyl-[acp]. Decanoyl-[acp] + Malonyl-[acyl-carrier protein] <=> 3-Oxododecanoyl-[acp] + CO2 + Acyl-carrier protein (R04963, EC 2.3.1.179, 2.3.1.85). Catalysed by fatty acid synthase, animal type: FASN; 3-oxoacyl-[acyl-carrier-protein] synthase II: OXSM.
(18) 3-Oxododecanoyl-[acp] => (3R)-3-Hydroxydodecanoyl-[acyl-carrier protein]. (3R)-3-Hydroxydodecanoyl-[acyl-carrier protein] + NADP+ <=> 3-Oxododecanoyl-[acp] + NADPH + H+ (R04964, EC 2.3.1.85, 1.1.1.-). Catalysed by fatty acid synthase, animal type: FASN; carbonyl reductase 4 / 3-oxoacyl-[acyl-carrier protein] reductase beta subunit: CBR4.
(19) (3R)-3-Hydroxydodecanoyl-[acyl-carrier protein] => trans-Dodec-2-enoyl-[acp]. (3R)-3-Hydroxydodecanoyl-[acyl-carrier protein] <=> trans-Dodec-2-enoyl-[acp] + H2O (R04965, EC 2.3.1.85, 4.2.1.-). Catalysed by fatty acid synthase, animal type: FASN; 3-hydroxyacyl-thioester dehydratase, animal type: HTD2.
(20) trans-Dodec-2-enoyl-[acp] => Dodecanoyl-[acyl-carrier protein]. Dodecanoyl-[acyl-carrier protein] + NADP+ <=> trans-Dodec-2-enoyl-[acp] + NADPH + H+ (R04725, EC 2.3.1.85, 1.3.1.-). Catalysed by fatty acid synthase, animal type: FASN; mitochondrial enoyl-[acyl-carrier protein] reductase / trans-2-enoyl-CoA reductase: MECR.
(21) Dodecanoyl-[acyl-carrier protein] + Malonyl-[acyl-carrier protein] => 3-Oxotetradecanoyl-[acp]. Dodecanoyl-[acyl-carrier protein] + Malonyl-[acyl-carrier protein] <=> 3-Oxotetradecanoyl-[acp] + CO2 + Acyl-carrier protein (R04726, EC 2.3.1.179, 2.3.1.85). Catalysed by fatty acid synthase, animal type: FASN; 3-oxoacyl-[acyl-carrier-protein] synthase II: OXSM.
(22) 3-Oxotetradecanoyl-[acp] => (3R)-3-Hydroxytetradecanoyl-[acyl-carrier protein]. (3R)-3-Hydroxytetradecanoyl-[acyl-carrier protein] + NADP+ <=> 3-Oxotetradecanoyl-[acp] + NADPH + H+ (R04566, EC 2.3.1.85, 1.1.1.-). Catalysed by fatty acid synthase, animal type: FASN; carbonyl reductase 4 / 3-oxoacyl-[acyl-carrier protein] reductase beta subunit: CBR4.
(23) (3R)-3-Hydroxytetradecanoyl-[acyl-carrier protein] => trans-Tetradec-2-enoyl-[acp]. (3R)-3-Hydroxytetradecanoyl-[acyl-carrier protein] <=> trans-Tetradec-2-enoyl-[acp] + H2O (R04568, EC 2.3.1.85, 4.2.1.-). Catalysed by fatty acid synthase, animal type: FASN; 3-hydroxyacyl-thioester dehydratase, animal type: HTD2.
(24) trans-Tetradec-2-enoyl-[acp] => Tetradecanoyl-[acp]. Tetradecanoyl-[acp] + NADP+ <=> trans-Tetradec-2-enoyl-[acp] + NADPH + H+ (R04967, EC 2.3.1.85, 1.3.1.-). Catalysed by fatty acid synthase, animal type: FASN; mitochondrial enoyl-[acyl-carrier protein] reductase / trans-2-enoyl-CoA reductase: MECR.
(25) Tetradecanoyl-[acp] + Malonyl-[acyl-carrier protein] => 3-Oxohexadecanoyl-[acp]. Tetradecanoyl-[acp] + Malonyl-[acyl-carrier protein] <=> 3-Oxohexadecanoyl-[acp] + CO2 + Acyl-carrier protein (R04968, EC 2.3.1.179, 2.3.1.85). Catalysed by fatty acid synthase, animal type: FASN; 3-oxoacyl-[acyl-carrier-protein] synthase II: OXSM.
(26) 3-Oxohexadecanoyl-[acp] => (3R)-3-Hydroxypalmitoyl-[acyl-carrier protein]. (3R)-3-Hydroxypalmitoyl-[acyl-carrier protein] + NADP+ <=> 3-Oxohexadecanoyl-[acp] + NADPH + H+ (R04543, EC 2.3.1.85, 1.1.1.-). Catalysed by fatty acid synthase, animal type: FASN; carbonyl reductase 4 / 3-oxoacyl-[acyl-carrier protein] reductase beta subunit: CBR4.
(27) (3R)-3-Hydroxypalmitoyl-[acyl-carrier protein] => trans-Hexadec-2-enoyl-[acp]. (3R)-3-Hydroxypalmitoyl-[acyl-carrier protein] <=> trans-Hexadec-2-enoyl-[acp] + H2O (R04544, EC 2.3.1.85, 4.2.1.-). Catalysed by fatty acid synthase, animal type: FASN; 3-hydroxyacyl-thioester dehydratase, animal type: HTD2.
(28) trans-Hexadec-2-enoyl-[acp] => Hexadecanoyl-[acp]. Hexadecanoyl-[acp] + NADP+ <=> trans-Hexadec-2-enoyl-[acp] + NADPH + H+ (R04970, EC 2.3.1.85, 1.3.1.-). Catalysed by fatty acid synthase, animal type: FASN; mitochondrial enoyl-[acyl-carrier protein] reductase / trans-2-enoyl-CoA reductase: MECR.

beta-Oxidation (module M00087, complete in this genome):
(1) Palmitoyl-CoA => trans-Hexadec-2-enoyl-CoA. Palmitoyl-CoA + FAD <=> trans-Hexadec-2-enoyl-CoA + FADH2 (R01279, EC 1.3.3.6, 1.3.8.7, 1.3.8.8, 1.3.8.9). Catalysed by acyl-CoA oxidase: ACOX1 (132511098), ACOX3 (132520058); acyl-CoA dehydrogenase: ACADM (132514686); long-chain-acyl-CoA dehydrogenase: ACADL (132522126); very long chain acyl-CoA dehydrogenase: ACADVL (132511509).
(2) trans-Hexadec-2-enoyl-CoA <=> (S)-3-Hydroxyhexadecanoyl-CoA. (S)-3-Hydroxyhexadecanoyl-CoA <=> trans-Hexadec-2-enoyl-CoA + H2O (R04738, EC 4.2.1.17). Catalysed by enoyl-CoA hydratase: ECHS1 (132507135); enoyl-CoA hydratase / 3-hydroxyacyl-CoA dehydrogenase / 3,2-trans-enoyl-CoA isomerase: EHHADH (132521055); enoyl-CoA hydratase / long-chain 3-hydroxyacyl-CoA dehydrogenase: HADHA (132531406).
(3) (S)-3-Hydroxyhexadecanoyl-CoA <=> 3-Oxopalmitoyl-CoA. (S)-3-Hydroxyhexadecanoyl-CoA + NAD+ <=> 3-Oxopalmitoyl-CoA + NADH + H+ (R04737, EC 1.1.1.211, 1.1.1.35). Catalysed by 3-hydroxyacyl-CoA dehydrogenase: HADH (132519976); enoyl-CoA hydratase / 3-hydroxyacyl-CoA dehydrogenase / 3,2-trans-enoyl-CoA isomerase: EHHADH; enoyl-CoA hydratase / long-chain 3-hydroxyacyl-CoA dehydrogenase: HADHA.
(4) 3-Oxopalmitoyl-CoA <=> Tetradecanoyl-CoA + Acetyl-CoA. Tetradecanoyl-CoA + Acetyl-CoA <=> CoA + 3-Oxopalmitoyl-CoA (R03991, EC 2.3.1.16). Catalysed by acetyl-CoA acyltransferase 2: ACAA2 (132504122); acetyl-CoA acyltransferase: HADHB (132531407); acetyl-CoA acyltransferase 1: ACAA1 (132527157).
(5) Tetradecanoyl-CoA => trans-Tetradec-2-enoyl-CoA. Tetradecanoyl-CoA + FAD <=> trans-Tetradec-2-enoyl-CoA + FADH2 (R03990, EC 1.3.3.6, 1.3.8.7, 1.3.8.8, 1.3.8.9). Catalysed by acyl-CoA oxidase: ACOX1, ACOX3; acyl-CoA dehydrogenase: ACADM; long-chain-acyl-CoA dehydrogenase: ACADL; very long chain acyl-CoA dehydrogenase: ACADVL.
(6) trans-Tetradec-2-enoyl-CoA <=> (S)-3-Hydroxytetradecanoyl-CoA. (S)-3-Hydroxytetradecanoyl-CoA <=> trans-Tetradec-2-enoyl-CoA + H2O (R04740, EC 4.2.1.17). Catalysed by enoyl-CoA hydratase: ECHS1; enoyl-CoA hydratase / 3-hydroxyacyl-CoA dehydrogenase / 3,2-trans-enoyl-CoA isomerase: EHHADH; enoyl-CoA hydratase / long-chain 3-hydroxyacyl-CoA dehydrogenase: HADHA.
(7) (S)-3-Hydroxytetradecanoyl-CoA <=> 3-Oxotetradecanoyl-CoA. (S)-3-Hydroxytetradecanoyl-CoA + NAD+ <=> 3-Oxotetradecanoyl-CoA + NADH (R04739, EC 1.1.1.211, 1.1.1.35). Catalysed by 3-hydroxyacyl-CoA dehydrogenase: HADH; enoyl-CoA hydratase / 3-hydroxyacyl-CoA dehydrogenase / 3,2-trans-enoyl-CoA isomerase: EHHADH; enoyl-CoA hydratase / long-chain 3-hydroxyacyl-CoA dehydrogenase: HADHA.
(8) 3-Oxotetradecanoyl-CoA <=> Lauroyl-CoA + Acetyl-CoA. Lauroyl-CoA + Acetyl-CoA <=> CoA + 3-Oxotetradecanoyl-CoA (R03858, EC 2.3.1.16). Catalysed by acetyl-CoA acyltransferase 2: ACAA2; acetyl-CoA acyltransferase: HADHB; acetyl-CoA acyltransferase 1: ACAA1.
(9) Lauroyl-CoA => 2-trans-Dodecenoyl-CoA. Lauroyl-CoA + FAD <=> 2-trans-Dodecenoyl-CoA + FADH2 (R03857, EC 1.3.3.6, 1.3.8.7, 1.3.8.8). Catalysed by acyl-CoA oxidase: ACOX1, ACOX3; acyl-CoA dehydrogenase: ACADM; long-chain-acyl-CoA dehydrogenase: ACADL.
(10) 2-trans-Dodecenoyl-CoA <=> (S)-3-Hydroxydodecanoyl-CoA. (S)-3-Hydroxydodecanoyl-CoA <=> 2-trans-Dodecenoyl-CoA + H2O (R04170, EC 4.2.1.17). Catalysed by enoyl-CoA hydratase: ECHS1; enoyl-CoA hydratase / 3-hydroxyacyl-CoA dehydrogenase / 3,2-trans-enoyl-CoA isomerase: EHHADH; enoyl-CoA hydratase / long-chain 3-hydroxyacyl-CoA dehydrogenase: HADHA.
(11) (S)-3-Hydroxydodecanoyl-CoA <=> 3-Oxododecanoyl-CoA. (S)-3-Hydroxydodecanoyl-CoA + NAD+ <=> 3-Oxododecanoyl-CoA + NADH + H+ (R04741, EC 1.1.1.211, 1.1.1.35). Catalysed by 3-hydroxyacyl-CoA dehydrogenase: HADH; enoyl-CoA hydratase / 3-hydroxyacyl-CoA dehydrogenase / 3,2-trans-enoyl-CoA isomerase: EHHADH; enoyl-CoA hydratase / long-chain 3-hydroxyacyl-CoA dehydrogenase: HADHA.
(12) 3-Oxododecanoyl-CoA <=> Decanoyl-CoA + Acetyl-CoA. Decanoyl-CoA + Acetyl-CoA <=> CoA + 3-Oxododecanoyl-CoA (R04742, EC 2.3.1.16). Catalysed by acetyl-CoA acyltransferase 2: ACAA2; acetyl-CoA acyltransferase: HADHB; acetyl-CoA acyltransferase 1: ACAA1.
(13) Decanoyl-CoA => trans-Dec-2-enoyl-CoA. Decanoyl-CoA + FAD <=> trans-Dec-2-enoyl-CoA + FADH2 (R04754, EC 1.3.3.6, 1.3.8.7, 1.3.8.8). Catalysed by acyl-CoA oxidase: ACOX1, ACOX3; acyl-CoA dehydrogenase: ACADM; long-chain-acyl-CoA dehydrogenase: ACADL.
(14) trans-Dec-2-enoyl-CoA <=> (S)-Hydroxydecanoyl-CoA. (S)-Hydroxydecanoyl-CoA <=> trans-Dec-2-enoyl-CoA + H2O (R04744, EC 4.2.1.17). Catalysed by enoyl-CoA hydratase: ECHS1; enoyl-CoA hydratase / 3-hydroxyacyl-CoA dehydrogenase / 3,2-trans-enoyl-CoA isomerase: EHHADH; enoyl-CoA hydratase / long-chain 3-hydroxyacyl-CoA dehydrogenase: HADHA.
(15) (S)-Hydroxydecanoyl-CoA <=> 3-Oxodecanoyl-CoA. (S)-Hydroxydecanoyl-CoA + NAD+ <=> 3-Oxodecanoyl-CoA + NADH + H+ (R04743, EC 1.1.1.211, 1.1.1.35). Catalysed by 3-hydroxyacyl-CoA dehydrogenase: HADH; enoyl-CoA hydratase / 3-hydroxyacyl-CoA dehydrogenase / 3,2-trans-enoyl-CoA isomerase: EHHADH; enoyl-CoA hydratase / long-chain 3-hydroxyacyl-CoA dehydrogenase: HADHA.
(16) 3-Oxodecanoyl-CoA <=> Octanoyl-CoA + Acetyl-CoA. Octanoyl-CoA + Acetyl-CoA <=> CoA + 3-Oxodecanoyl-CoA (R03778, EC 2.3.1.16). Catalysed by acetyl-CoA acyltransferase 2: ACAA2; acetyl-CoA acyltransferase: HADHB; acetyl-CoA acyltransferase 1: ACAA1.
(17) Octanoyl-CoA => trans-Oct-2-enoyl-CoA. Octanoyl-CoA + FAD <=> trans-Oct-2-enoyl-CoA + FADH2 (R03777, EC 1.3.3.6, 1.3.8.7, 1.3.8.8). Catalysed by acyl-CoA oxidase: ACOX1, ACOX3; acyl-CoA dehydrogenase: ACADM; long-chain-acyl-CoA dehydrogenase: ACADL.
(18) trans-Oct-2-enoyl-CoA <=> (S)-3-Hydroxyoctanoyl-CoA. (S)-3-Hydroxyoctanoyl-CoA <=> trans-Oct-2-enoyl-CoA + H2O (R04746, EC 4.2.1.17). Catalysed by enoyl-CoA hydratase: ECHS1; enoyl-CoA hydratase / 3-hydroxyacyl-CoA dehydrogenase / 3,2-trans-enoyl-CoA isomerase: EHHADH; enoyl-CoA hydratase / long-chain 3-hydroxyacyl-CoA dehydrogenase: HADHA.
(19) (S)-3-Hydroxyoctanoyl-CoA <=> 3-Oxooctanoyl-CoA. (S)-3-Hydroxyoctanoyl-CoA + NAD+ <=> 3-Oxooctanoyl-CoA + NADH + H+ (R04745, EC 1.1.1.211, 1.1.1.35). Catalysed by 3-hydroxyacyl-CoA dehydrogenase: HADH; enoyl-CoA hydratase / 3-hydroxyacyl-CoA dehydrogenase / 3,2-trans-enoyl-CoA isomerase: EHHADH; enoyl-CoA hydratase / long-chain 3-hydroxyacyl-CoA dehydrogenase: HADHA.
(20) 3-Oxooctanoyl-CoA <=> Hexanoyl-CoA + Acetyl-CoA. Hexanoyl-CoA + Acetyl-CoA <=> CoA + 3-Oxooctanoyl-CoA (R04747, EC 2.3.1.16). Catalysed by acetyl-CoA acyltransferase 2: ACAA2; acetyl-CoA acyltransferase: HADHB; acetyl-CoA acyltransferase 1: ACAA1.
(21) Hexanoyl-CoA => trans-Hex-2-enoyl-CoA. Hexanoyl-CoA + FAD <=> trans-Hex-2-enoyl-CoA + FADH2 (R04751, EC 1.3.3.6, 1.3.8.1, 1.3.8.5, 1.3.8.7, 1.3.8.8). Catalysed by acyl-CoA oxidase: ACOX1, ACOX3; butyryl-CoA dehydrogenase: ACADS (132532150); acyl-CoA dehydrogenase: ACADM; long-chain-acyl-CoA dehydrogenase: ACADL; short-chain 2-methylacyl-CoA dehydrogenase: ACADSB (132507553).
(22) trans-Hex-2-enoyl-CoA <=> (S)-Hydroxyhexanoyl-CoA. (S)-Hydroxyhexanoyl-CoA <=> trans-Hex-2-enoyl-CoA + H2O (R04749, EC 4.2.1.17). Catalysed by enoyl-CoA hydratase: ECHS1; enoyl-CoA hydratase / 3-hydroxyacyl-CoA dehydrogenase / 3,2-trans-enoyl-CoA isomerase: EHHADH; enoyl-CoA hydratase / long-chain 3-hydroxyacyl-CoA dehydrogenase: HADHA.
(23) (S)-Hydroxyhexanoyl-CoA <=> 3-Oxohexanoyl-CoA. (S)-Hydroxyhexanoyl-CoA + NAD+ <=> 3-Oxohexanoyl-CoA + NADH + H+ (R04748, EC 1.1.1.211, 1.1.1.35). Catalysed by 3-hydroxyacyl-CoA dehydrogenase: HADH; enoyl-CoA hydratase / 3-hydroxyacyl-CoA dehydrogenase / 3,2-trans-enoyl-CoA isomerase: EHHADH; enoyl-CoA hydratase / long-chain 3-hydroxyacyl-CoA dehydrogenase: HADHA.
(24) 3-Oxohexanoyl-CoA <=> Butanoyl-CoA + Acetyl-CoA. Acetyl-CoA + Butanoyl-CoA <=> CoA + 3-Oxohexanoyl-CoA (R01177, EC 2.3.1.16, 2.3.1.9). Catalysed by acetyl-CoA C-acetyltransferase: ACAT1 (132526281), ACAT2 (132530256); acetyl-CoA acyltransferase 2: ACAA2; acetyl-CoA acyltransferase: HADHB; acetyl-CoA acyltransferase 1: ACAA1.
